Reactions with no subsystem in an organism or community that the file does not name (part 2 of 2)
Subsystem of GCA_000156175.1 (dienerlab/2026_strain_course), a genome-scale metabolic model of an organism or community that the file does not name. It holds 370 reactions and 57 genes.

reaction | equation | compartment | EC | gene rule | PMID
rxn05559_c0: formate transport in via proton symport | H+ [extracellular space] + Formate [extracellular space] ⇌ H+ [cytosol] + Formate [cytosol] | several | - | - | -
rxn27362_c0: oxalate formate antiporter | Formate [cytosol] + H+ [extracellular space] + Oxalate [extracellular space] ⇌ H+ [cytosol] + Oxalate [cytosol] + Formate [extracellular space] | several | - | - | -
rxn10577_c0: Nitrogen exchange, diffusion | N2 [extracellular space] ⇌ N2 [cytosol] | several | - | - | -
rxn31154_c0: Ex16 | hn [extracellular space] ⇌ hn [cytosol] | several | - | - | -
rxn39175_c0: TrnRxn_cpd03662 | n-Butanol [cytosol] ⇌ n-Butanol [extracellular space] | several | - | - | -
rxn90022_c0: Acetone diffusion | Acetone [cytosol] ⇌ Acetone [extracellular space] | several | - | - | -
rxn90023_c0 | 1,3-Propanediol [cytosol] ⇌ 1,3-Propanediol [extracellular space] | several | - | - | -
rxn90147_c0: skatole diffusion | Skatole [extracellular space] ⇌ Skatole [cytosol] | several | - | - | -
rxn00213_c0: UTP:alpha-D-glucose-1-phosphate uridylyltransferase | UTP + Glucose-1-phosphate ⇌ PPi + UDP-glucose | cytosol | 2.7.7.64, 2.7.7.9 | - | -
rxn10273_c0: stearoyl-UDP-glucosyltransferase (diglucosyl) | UDP-glucose + Monoglucosyl-1,2 distearoylglycerol ⇌ UDP + Diglucosyl-1,2 distearoylglycerol | cytosol | - | - | -
rxn10291_c0: stearoyl-lipoteichoic acid synthesis (n=24), linked, unsubstituted | 24 CDPglycerol + Diglucosyl-1,2 distearoylglycerol ⇌ 24 H+ + 24 CMP + Stearoyllipoteichoic acid (n=24), linked, unsubstituted | cytosol | 2.7.8.12 | - | -
rxn10300_c0: stearoyl-lipoteichoic acid synthesis (n=24), linked, glucose substituted | 24 UDP-glucose + Stearoyllipoteichoic acid (n=24), linked, unsubstituted ⇌ 24 UDP + Stearoyllipoteichoic acid (n=24), linked, glucose substituted | cytosol | 2.4.1.52 | - | -
rxn10309_c0: stearoyl-lipoteichoic acid synthesis (n=24), linked, N-acetylglucosamine substituted | 24 UDP-N-acetylglucosamine + Stearoyllipoteichoic acid (n=24), linked, unsubstituted ⇌ 24 UDP + Stearoyllipoteichoic acid (n=24), linked, N-acetyl-D-glucosamine | cytosol | 2.7.8.- | - | -
rxn10318_c0: stearoyl-lipoteichoic acid synthesis (n=24), unlinked, D-alanine substituted | 24 ATP + 24 D-Alanine + Stearoyllipoteichoic acid (n=24), linked, unsubstituted → 24 PPi + 48 H+ + 24 AMP + Stearoyllipoteichoic acid (n=24), linked, D-alanine substituted | cytosol | - | - | -
rxn10274_c0: isoheptadecanoyl-UDP-glucosyltransferase (diglucosyl) | UDP-glucose + Monoglucosyl-1,2 diisoheptadecanoylglycerol ⇌ UDP + Diglucosyl-1,2 diisoheptadecanoylglycerol | cytosol | - | - | -
rxn10292_c0: isoheptadecanoyl-lipoteichoic acid synthesis (n=24), linked, unsubstituted | 24 CDPglycerol + Diglucosyl-1,2 diisoheptadecanoylglycerol ⇌ 24 H+ + 24 CMP + Isoheptadecanoyllipoteichoic acid (n=24), linked, unsubstituted | cytosol | 2.7.8.12 | - | -
rxn10301_c0: isoheptadecanoyl-lipoteichoic acid synthesis (n=24), linked, glucose substituted | 24 UDP-glucose + Isoheptadecanoyllipoteichoic acid (n=24), linked, unsubstituted ⇌ 24 UDP + Isoheptadecanoyllipoteichoic acid (n=24), linked, glucose substituted | cytosol | 2.4.1.52 | - | -
rxn10310_c0: isoheptadecanoyl-lipoteichoic acid synthesis (n=24), linked, N-acetylglucosamine substituted | 24 UDP-N-acetylglucosamine + Isoheptadecanoyllipoteichoic acid (n=24), linked, unsubstituted ⇌ 24 UDP + Isoheptadecanoyllipoteichoic acid (n=24), linked, N-acetyl-D-glucosamine | cytosol | 2.7.8.- | - | -
rxn10319_c0: isoheptadecanoyl-lipoteichoic acid synthesis (n=24), unlinked, D-alanine substituted | 24 ATP + 24 D-Alanine + Isoheptadecanoyllipoteichoic acid (n=24), linked, unsubstituted → 24 PPi + 48 H+ + 24 AMP + Isoheptadecanoyllipoteichoic acid (n=24), linked, D-alanine substituted | cytosol | - | - | -
rxn10275_c0: anteisoheptadecanoyl-UDP-glucosyltransferase (diglucosyl) | UDP-glucose + Monoglucosyl-1,2 dianteisoheptadecanoylglycerol ⇌ UDP + Diglucosyl-1,2 dianteisoheptadecanoylglycerol | cytosol | - | - | -
rxn10293_c0: anteisoheptadecanoyl-lipoteichoic acid synthesis (n=24), linked, unsubstituted | 24 CDPglycerol + Diglucosyl-1,2 dianteisoheptadecanoylglycerol ⇌ 24 H+ + 24 CMP + Anteisoheptadecanoyllipoteichoic acid (n=24), linked, unsubstituted | cytosol | 2.7.8.12 | - | -
rxn10302_c0: anteisoheptadecanoyl-lipoteichoic acid synthesis (n=24), linked, glucose substituted | 24 UDP-glucose + Anteisoheptadecanoyllipoteichoic acid (n=24), linked, unsubstituted ⇌ 24 UDP + Anteisoheptadecanoyllipoteichoic acid (n=24), linked, glucose substituted | cytosol | 2.4.1.52 | - | -
rxn10311_c0: anteisoheptadecanoyl-lipoteichoic acid synthesis (n=24), linked, N-acetylglucosamine substituted | 24 UDP-N-acetylglucosamine + Anteisoheptadecanoyllipoteichoic acid (n=24), linked, unsubstituted ⇌ 24 UDP + Anteisoheptadecanoyllipoteichoic acid (n=24), linked, N-acetyl-D-glucosamine | cytosol | 2.7.8.- | - | -
rxn10320_c0: anteisoheptadecanoyl-lipoteichoic acid synthesis (n=24), unlinked, D-alanine substituted | 24 ATP + 24 D-Alanine + Anteisoheptadecanoyllipoteichoic acid (n=24), linked, unsubstituted → 24 PPi + 48 H+ + 24 AMP + Anteisoheptadecanoyllipoteichoic acid (n=24), linked, D-alanine substituted | cytosol | - | - | -
rxn10282_c0: stearoyl-UDP-glucosyltransferase (monoglucosyl) | UDP-glucose + 1,2-Diacyl-sn-glycerol dioctadecanoyl ⇌ UDP + Monoglucosyl-1,2 distearoylglycerol | cytosol | - | - | -
rxn10283_c0: isoheptadecanoyl-UDP-glucosyltransferase (monoglucosyl) | UDP-glucose + 1,2-Diisoheptadecanoyl-sn-glycerol ⇌ UDP + Monoglucosyl-1,2 diisoheptadecanoylglycerol | cytosol | - | - | -
rxn10284_c0: anteisoheptadecanoyl-UDP-glucosyltransferase (monoglucosyl) | UDP-glucose + 1,2-Dianteisoheptadecanoyl-sn-glycerol ⇌ UDP + Monoglucosyl-1,2 dianteisoheptadecanoylglycerol | cytosol | - | - | -
rxn00297_c0: UDP-N-acetyl-D-glucosamine 2-epimerase | UDP-N-acetylglucosamine ⇌ UDP-N-acetyl-D-mannosamine | cytosol | 5.1.3.14 | - | -
rxn00915_c0: GMP:diphosphate 5-phospho-alpha-D-ribosyltransferase | PRPP + Guanine → PPi + H+ + GMP | cytosol | 2.4.2.8 | - | -
rxn01207_c0: 4-methyl-2-oxopentanoate:NAD+ oxidoreductase (CoA-mehtylpropanoylating) | NAD + CoA + 4MOP → CO2 + NADH + Isovaleryl-CoA | cytosol | 1.2.1.25 | - | -
rxn05275_c0: b-ketoacyl synthetase (Iso-C17:0) | 17 H+ + 12 NADPH + 6 Malonyl-CoA + Isovaleryl-CoA → 5 H2O + 6 CO2 + 7 CoA + 12 NADP + fa11 | cytosol | - | - | -
rxn05252_c0: FACOAL170(ISO) | ATP + CoA + fa11 → PPi + AMP + fa11coa | cytosol | 6.2.1.2, 6.2.1.3 | - | -
rxn10205_c0: isoheptadecanoyl-glycerol-3-phosphate O-acyltransferase | Glycerol-3-phosphate + fa11coa → CoA + 1-isoheptadecanoyl-sn-glycerol 3-phosphate | cytosol | 2.3.1.15 | - | -
rxn10214_c0: isoheptadecanoyl-1-acylglycerol-3-phosphate O-acyltransferase | fa11coa + 1-isoheptadecanoyl-sn-glycerol 3-phosphate → H+ + CoA + 1,2-diisoheptadecanoyl-sn-glycerol 3-phosphate | cytosol | 2.3.1.51 | - | -
rxn10220_c0: isoheptadecanoyl-phosphatidate cytidylyltransferase | CTP + 1,2-diisoheptadecanoyl-sn-glycerol 3-phosphate ⇌ PPi + H+ + CDP-1,2-diisoheptadecanoylglycerol | cytosol | 2.7.7.41 | - | -
rxn10259_c0: isoheptadecanoyl-CDPdiacylglycerol:sn-glycerol-3-phosphate 3-phosphatidyltransferase | Glycerol-3-phosphate + CDP-1,2-diisoheptadecanoylglycerol ⇌ CMP + Diisoheptadecanoylphosphatidylglycerophosphate | cytosol | 2.7.8.5 | - | -
rxn10265_c0: isoheptadecanoyl-Phosphatidylglycerophosphate phosphohydrolase | H2O + Diisoheptadecanoylphosphatidylglycerophosphate → Phosphate + H+ + Diisoheptadecanoylphosphatidylglycerol | cytosol | 3.1.3.27 | - | -
rxn10337_c0: isoheptadecanoyl-cardiolipin synthase | 2 Diisoheptadecanoylphosphatidylglycerol ⇌ Glycerol + Isoheptadecanoylcardiolipin (B. subtilis) | cytosol | - | - | -
rxn10336_c0: stearoyl-cardiolipin synthase | 2 Phosphatidylglycerol dioctadecanoyl ⇌ Glycerol + Stearoylcardiolipin (B. subtilis) | cytosol | - | - | -
rxn10338_c0: anteisoheptadecanoyl-cardiolipin synthase | 2 Dianteisoheptadecanoylphosphatidylglycerol ⇌ Glycerol + Anteisoheptadecanoylcardiolipin (B. subtilis) | cytosol | - | - | -
rxn00983_c0: 1-acylglycerol acylhydrolase | H2O + Glyceride ⇌ H+ + Glycerol + Carboxylic acid | cytosol | 3.1.1.23, 3.1.1.79 | - | -
rxn05990_c0: triacylglycerol acylhydrolase | H2O + Triglyceride ⇌ H+ + 1,2-Diacyl-sn-glycerol + Carboxylic acid | cytosol | 3.1.1.23, 3.1.1.79 | - | -
rxn15536_c0: Diacylglycerol acylhydrolase | H2O + 1,2-Diacyl-sn-glycerol ⇌ H+ + Carboxylic acid + Glyceride | cytosol | 3.1.1.23, 3.1.1.79 | - | -
rxn06139_c0: ATP:1,2-diacylglycerol 3-phosphotransferase | ATP + 1,2-Diacyl-sn-glycerol ⇌ ADP + 1,2-diacyl-sn-glycerol 3-phosphate | cytosol | 2.7.1.107 | - | -
rxn06043_c0: CTP:phosphatidate cytidyltransferase | CTP + 1,2-diacyl-sn-glycerol 3-phosphate ⇌ PPi + H+ + CDP-diacylglycerol | cytosol | 2.7.7.41 | - | -
rxn06045_c0: CDPdiacylglycerol:sn-glycerol-3-phosphate 3-phosphatidyltransferase | Glycerol-3-phosphate + CDP-diacylglycerol ⇌ CMP + Phosphatidylglycerophosphate | cytosol | 2.7.8.5 | - | -
rxn10238_c0: isoheptadecanoyl-phosphatidic acid phosphatase | H2O + 1,2-diisoheptadecanoyl-sn-glycerol 3-phosphate → Phosphate + H+ + 1,2-Diisoheptadecanoyl-sn-glycerol | cytosol | 3.1.3.4 | - | -
rxn10253_c0: isoheptadecanoyl-Diacylglycerol kinase | ATP + 1,2-Diisoheptadecanoyl-sn-glycerol → ADP + 1,2-diisoheptadecanoyl-sn-glycerol 3-phosphate | cytosol | 2.7.1.107 | - | -
rxn01213_c0: Dimethylallyl-diphosphate:isopentenyl-diphosphate | Isopentenyldiphosphate + DMAPP ⇌ PPi + H+ + Geranyldiphosphate | cytosol | 2.5.1.1 | - | -
rxn01466_c0: Geranyl-diphosphate:isopentenyl-diphosphate geranyltrans-transferase | Isopentenyldiphosphate + Geranyldiphosphate → PPi + H+ + Farnesyldiphosphate | cytosol | 2.5.1.10 | - | -
rxn09037_c0: (2E,6E)-farnesyl-diphosphate:isopentenyl-diphosphate farnesyltranstransferase (adding 5 isopentenyl units) | 5 Isopentenyldiphosphate + Farnesyldiphosphate → 5 PPi + 5 H+ + Farnesylfarnesylgeraniol | cytosol | 2.5.1.90 | - | -
rxn08333_c0: 1,4-dihydroxy-2-naphthoate octaprenyltransferase | 1-4-Dihydroxy-2-naphthoate + Farnesylfarnesylgeraniol → PPi + CO2 + 2-Demethylmenaquinol 8 | cytosol | 2.5.1.74 | - | -
rxn08130_c0: S-adenosylmethione:2-demthylmenaquinole methyltransferase (menaquinone 8) | S-Adenosyl-L-methionine + 2-Demethylmenaquinol 8 → H+ + Menaquinol 8 + S-Adenosyl-homocysteine | cytosol | 2.1.1.163 | - | -
rxn00141_c0: S-Adenosyl-L-homocysteine hydrolase | H2O + S-Adenosyl-homocysteine ⇌ Adenosine + Homocysteine | cytosol | 3.3.1.1 | - | -
rxn05318_c0: ADNt2r | H+ [extracellular space] + Adenosine [extracellular space] ⇌ H+ [cytosol] + Adenosine [cytosol] | several | - | - | -
rxn00143_c0: S-Adenosyl-L-homocysteine homocysteinylribohydrolase | H2O + S-Adenosyl-homocysteine ⇌ Adenine + S-Ribosylhomocysteine | cytosol | 3.2.2.9 | - | -
rxn00139_c0: AMP:diphosphate phospho-D-ribosyltransferase | PRPP + Adenine → PPi + H+ + AMP | cytosol | 2.4.2.8 | - | -
rxn01513_c0: ATP:dTMP phosphotransferase | H+ + ATP + dTMP ⇌ ADP + dTDP | cytosol | 2.7.4.12, 2.7.4.13, 2.7.4.9 | - | -
rxn02175_c0: ATP:pantetheine-4'-phosphate adenylyltransferase | ATP + Phosphopantetheine ⇌ PPi + Dephospho-CoA | cytosol | 2.7.7.3 | - | -
rxn00100_c0: ATP:dephospho-CoA 3'-phosphotransferase | ATP + Dephospho-CoA → H+ + ADP + CoA | cytosol | 2.7.1.24 | - | -
rxn02269_c0: (S)-3-methyl-2-oxopentanoate:NAD+ 2-oxidoreductase (CoA-methylbutanoylating) | NAD + CoA + 3MOP → CO2 + NADH + 2-Methylbutyryl-CoA | cytosol | 1.2.1.25 | - | -
rxn05276_c0: b-ketoacyl synthetase (Anteiso-C17:0) | 17 H+ + 12 NADPH + 6 Malonyl-CoA + 2-Methylbutyryl-CoA → 5 H2O + 6 CO2 + 7 CoA + 12 NADP + fa12 | cytosol | - | - | -
rxn05251_c0: FACOAL170(anteiso) | ATP + CoA + fa12 → PPi + AMP + fa12coa | cytosol | 6.2.1.2, 6.2.1.3 | - | -
rxn10206_c0: anteisoheptadecanoyl-glycerol-3-phosphate O-acyltransferase | Glycerol-3-phosphate + fa12coa → CoA + 1-anteisoheptadecanoyl-sn-glycerol 3-phosphate | cytosol | 2.3.1.15 | - | -
rxn10215_c0: anteisoheptadecanoyl-1-acylglycerol-3-phosphate O-acyltransferase | fa12coa + 1-anteisoheptadecanoyl-sn-glycerol 3-phosphate → H+ + CoA + 1,2-dianteisoheptadecanoyl-sn-glycerol 3-phosphate | cytosol | 2.3.1.51 | - | -
rxn10221_c0: anteisoheptadecanoyl-phosphatidate cytidylyltransferase | CTP + 1,2-dianteisoheptadecanoyl-sn-glycerol 3-phosphate ⇌ PPi + H+ + CDP-1,2-dianteisoheptadecanoylglycerol | cytosol | 2.7.7.41 | - | -
rxn10260_c0: anteisoheptadecanoyl-CDPdiacylglycerol:sn-glycerol-3-phosphate 3-phosphatidyltransferase | Glycerol-3-phosphate + CDP-1,2-dianteisoheptadecanoylglycerol ⇌ CMP + Dianteisoheptadecanoylphosphatidylglycerophosphate | cytosol | 2.7.8.5 | - | -
rxn10266_c0: anteisoheptadecanoyl-Phosphatidylglycerophosphate phosphohydrolase | H2O + Dianteisoheptadecanoylphosphatidylglycerophosphate → Phosphate + H+ + Dianteisoheptadecanoylphosphatidylglycerol | cytosol | 3.1.3.27 | - | -
rxn10239_c0: anteisoheptadecanoyl-phosphatidic acid phosphatase | H2O + 1,2-dianteisoheptadecanoyl-sn-glycerol 3-phosphate → Phosphate + H+ + 1,2-Dianteisoheptadecanoyl-sn-glycerol | cytosol | 3.1.3.4 | - | -
rxn05219_c0: nonpolar-amino-acid-transporting ATPase | H2O [cytosol] + ATP [cytosol] + L-Methionine [extracellular space] → Phosphate [cytosol] + H+ [cytosol] + ADP [cytosol] + L-Methionine [cytosol] | several | 3.6.3.22 | - | -
rxn05301_c0: TYRt6 | H+ [extracellular space] + L-Tyrosine [extracellular space] ⇌ H+ [cytosol] + L-Tyrosine [cytosol] | several | 2.A.3.1.- | - | -
rxn05519_c0: chorismate transport in/out via proton symport | H+ [extracellular space] + Chorismate [extracellular space] ⇌ H+ [cytosol] + Chorismate [cytosol] | several | - | - | -
rxn01258_c0: Chorismate hydroxymutase | Chorismate ⇌ Isochorismate | cytosol | 5.4.4.2, 5.4.99.6 | - | -
rxn04675_c0: menaquinone biosynthesis protein-related | H+ + 2-Oxoglutarate + Isochorismate → CO2 + Pyruvate + SHCHC | cytosol | 2.5.1.64, 4.1.1.71, 4.1.3.- | - | -
rxn02832_c0: (1R,6R)-6-hydroxy-2-succinylcyclohexa-2,4-diene-1-carboxylate hydrolyase (2-succinylbenzoate-forming) | SHCHC → H2O + Succinylbenzoate | cytosol | 4.2.1.113 | - | -
rxn02831_c0: O-Succinylbenzoate:CoA ligase (AMP-forming) | ATP + CoA + Succinylbenzoate → PPi + H+ + AMP + Succinylbenzoyl-CoA | cytosol | 6.2.1.26 | - | -
rxn02898_c0: O-Succinylbenzoyl-CoA 1,4-dihydroxy-2-naphthoate-lyase | Succinylbenzoyl-CoA → CoA + 1-4-Dihydroxy-2-naphthoate | cytosol | 4.1.3.36 | - | -
rxn05625_c0: nitrite transport in via proton symport, reversible | H+ [extracellular space] + Nitrite [extracellular space] ⇌ H+ [cytosol] + Nitrite [cytosol] | several | - | - | -
rxn05663_c0: L-tryptophan transport in via proton symport | H+ [extracellular space] + L-Tryptophan [extracellular space] ⇌ H+ [cytosol] + L-Tryptophan [cytosol] | several | 2.A.3.1.- | - | -
rxn05687_c0: Transport of putrescine, extracellular | H+ [extracellular space] + Putrescine [extracellular space] → H+ [cytosol] + Putrescine [cytosol] | several | - | - | -
rxn07917_c0: 1,2 diacylglycerol transport via flipping (periplasm to cytoplasm, n-C18:0) | 1,2-Diacyl-sn-glycerol dioctadecanoyl [extracellular space] ⇌ 1,2-Diacyl-sn-glycerol dioctadecanoyl [cytosol] | several | - | - | -
rxn08299_c0: diacylglycerol kinase (n-C18:0) | ATP + 1,2-Diacyl-sn-glycerol dioctadecanoyl → ADP + 1,2-dioctadecanoyl-sn-glycerol 3-phosphate | cytosol | 2.7.1.107 | - | -
rxn08311_c0: CDP-diacylglycerol synthetase (n-C18:0) | CTP + 1,2-dioctadecanoyl-sn-glycerol 3-phosphate → PPi + H+ + CDP-1,2-dioctadecanoylglycerol | cytosol | 2.7.7.41 | - | -
rxn09113_c0: Phosphatidylglycerol synthase (n-C18:0) | Glycerol-3-phosphate + CDP-1,2-dioctadecanoylglycerol → CMP + Phosphatidylglycerophosphate dioctadecanoyl | cytosol | 2.7.8.5 | - | -
rxn09106_c0: phosphatidylglycerol phosphate phosphatase (n-C18:0) | H2O + Phosphatidylglycerophosphate dioctadecanoyl → Phosphate + H+ + Phosphatidylglycerol dioctadecanoyl | cytosol | 3.1.3.27 | - | -
rxn08304_c0: M-diaminopimelic acid ABC transport (periplasm) | H2O [cytosol] + ATP [cytosol] + meso-2,6-Diaminopimelate [extracellular space] → Phosphate [cytosol] + H+ [cytosol] + ADP [cytosol] + meso-2,6-Diaminopimelate [cytosol] | several | 7.4.2.- | - | -
rxn09165_c0: Pantothenate sodium symporter (periplasm) | Na+ [extracellular space] + PAN [extracellular space] ⇌ Na+ [cytosol] + PAN [cytosol] | several | - | - | -
rxn09660_c0: Transport of spermidine, extracellular | H+ [extracellular space] + Spermidine [extracellular space] → H+ [cytosol] + Spermidine [cytosol] | several | - | - | -
rxn10056_c0: NAD kinase (GTP) | NAD + GTP → H+ + NADP + GDP | cytosol | 2.7.1.23 | - | -
rxn10832_c0: CoA transporter | CoA [extracellular space] ⇌ CoA [cytosol] | several | - | - | -
rxn11196_c0: acetyl-CoA carboxylase carboxyl transferase subunit alpha | H2O + ATP + CO2 + Acetyl-CoA → Phosphate + 2 H+ + ADP + Malonyl-CoA | cytosol | - | - | -
rxn11337_c0: rxn11337 | H+ [extracellular space] + Phenylalanine [extracellular space] ⇌ H+ [cytosol] + L-Phenylalanine [cytosol] | several | - | - | -
rxn05306_c0: PHEt6 | H+ [extracellular space] + L-Phenylalanine [extracellular space] ⇌ H+ [cytosol] + L-Phenylalanine [cytosol] | several | 2.A.3.1.- | - | -
rxn12539_c0: Glutathione transport via proton symport | H+ [extracellular space] + GSH [extracellular space] ⇌ H+ [cytosol] + GSH [cytosol] | several | - | - | -
rxn12666_c0: Pyridoxal transport | Pyridoxal [extracellular space] ⇌ Pyridoxal [cytosol] | several | - | - | -
rxn00124_c0: ATP:pyridoxal 5'-phosphotransferase | ATP + Pyridoxal → H+ + ADP + Pyridoxal phosphate | cytosol | 2.7.1.35 | - | -
rxn90019_c0: folate ABC transporter | H2O [cytosol] + ATP [cytosol] + Folate [extracellular space] → Phosphate [cytosol] + H+ [cytosol] + ADP [cytosol] + Folate [cytosol] | several | - | - | -
rxn90020_c0: Siroheme transport via ABC system | H2O [cytosol] + ATP [cytosol] + Siroheme [extracellular space] → Phosphate [cytosol] + H+ [cytosol] + ADP [cytosol] + Siroheme [cytosol] | several | - | - | -
rxn00256_c0: acetyl-CoA:oxaloacetate C-acetyltransferase (thioester-hydrolysing) | H2O + Acetyl-CoA + Oxaloacetate → H+ + CoA + Citrate | cytosol | 2.3.3.3, 2.3.3.16, 2.3.3.1 | - | -
rxn00836_c0: IMP:diphosphate phospho-D-ribosyltransferase | PRPP + HYXN → PPi + H+ + IMP | cytosol | 2.4.2.8 | - | -
rxn01517_c0: ATP:dUMP phosphotransferase | H+ + ATP + dUMP ⇌ ADP + dUDP | cytosol | 2.7.4.12, 2.7.4.13, 2.7.4.9 | - | -
rxn01521_c0: 2'-Deoxyuridine 5'-monophosphate phosphohydrolase | H2O + dUMP → Phosphate + Deoxyuridine | cytosol | 3.1.3.5 | - | -
rxn01961_c0: Xanthosine 5'-phosphate phosphohydrolase | H2O + XMP → Phosphate + Xanthosine | cytosol | 3.1.3.5 | - | -
rxn05202_c0: Xanthine ion-coupled transport | H+ [extracellular space] + XAN [extracellular space] ⇌ H+ [cytosol] + XAN [cytosol] | several | 2.A.40.-.- | - | -
rxn05312_c0: Inorganic phosphate transporter | Phosphate [extracellular space] + 2 H+ [extracellular space] ⇌ Phosphate [cytosol] + 2 H+ [cytosol] | several | 2.A.20.-.- | - | -
rxn10222_c0: isotetradecanoyl-phosphatidate cytidylyltransferase | CTP + 1,2-diisotetradecanoyl-sn-glycerol 3-phosphate ⇌ PPi + H+ + CDP-1,2-diisotetradecanoylglycerol | cytosol | 2.7.7.41 | - | -
rxn10261_c0: isotetradecanoyl-CDPdiacylglycerol:sn-glycerol-3-phosphate 3-phosphatidyltransferase | Glycerol-3-phosphate + CDP-1,2-diisotetradecanoylglycerol ⇌ CMP + Diisotetradecanoylphosphatidylglycerophosphate | cytosol | 2.7.8.5 | - | -
rxn01439_c0: ATP:D-glucosamine 6-phosphotransferase | ATP + GLUM → H+ + ADP + D-Glucosamine phosphate | cytosol | 2.7.1.1, 2.7.1.2 | - | -
rxn02374_c0: L-glutamate 5-semialdehyde dehydratase (spontaneous) | L-Glutamate5-semialdehyde → H2O + H+ + 1-Pyrroline-5-carboxylate | cytosol | - | - | -
rxn00929_c0: L-Proline:NAD+ 5-oxidoreductase | 2 H+ + NADH + 1-Pyrroline-5-carboxylate → NAD + L-Proline | cytosol | 1.5.1.2 | - | -
rxn00088_c0: NADP+ 2'-phosphohydrolase | H2O + NADP → Phosphate + NAD | cytosol | 3.1.3.2, 3.1.3.1 | - | -
rxn01385_c0: Xylitol:NAD+ 2-oxidoreductase (D-xylulose-forming) | NAD + Xylitol ⇌ H+ + NADH + D-Lyxulose | cytosol | 1.1.1.9 | - | -
rxn01199_c0: ATP:D-xylulose 5-phosphotransferase | ATP + D-Lyxulose → H+ + ADP + D-Xylulose5-phosphate | cytosol | 2.7.1.17 | - | -
rxn01635_c0: 1-Pyrroline-4-hydroxy-2-carboxylate aminohydrolase (decyclizing) | H2O + H+ + 1-Pyrroline-4-hydroxy-2-carboxylate → NH3 + 2,5-Dioxopentanoate | cytosol | 3.5.4.22 | - | -
rxn04093_c0: sarcosine:oxygen oxidoreductase (deaminating) | H2O + O2 + Sarcosine → H2O2 + Glyoxalate + Methanamine | cytosol | 1.4.3.3, 1.4.3.19 | - | -
rxn15010_c0: maltose glucohydrolase | H2O + alpha-Maltose → 2 ALPHA-D-GLUCOSE | cytosol | 3.2.1.20 | - | -
rxn15058_c0: ITP:D-glucose 6-phosphotransferase | ITP + ALPHA-D-GLUCOSE → H+ + IDP + 6-O-phosphonato-alpha-D-glucopyranose | cytosol | 2.7.1.1, 2.7.1.2 | - | -
rxn15114_c0: D-ribose-5-phosphate aldose-ketose-isomerase | alpha-D-Ribose 5-phosphate ⇌ D-Ribulose5-phosphate | cytosol | 5.3.1.6 | - | -
rxn90053_c0: Na(+)-translocating ferredoxin:NAD(+) oxidoreductase complex | H+ [cytosol] + NAD [cytosol] + 2 Na+ [cytosol] + 2 Reducedferredoxin [cytosol] → NADH [cytosol] + 2 Na+ [extracellular space] + 2 Oxidizedferredoxin [cytosol] | several | - | - | -
rxn00938_c0: Nicotinamide amidohydrolase | H2O + Nicotinamide → NH3 + Niacin | cytosol | 3.5.1.19 | - | -
rxn03841_c0: 4-amino-4-deoxychorismate pyruvate-lyase | ADC → H+ + Pyruvate + ABEE | cytosol | 4.1.3.38 | - | -
rxn29736_c0: TRANS-RXNAVI-26716.ce | GTP [cytosol] + H+ [extracellular space] → H+ [cytosol] + GTP [extracellular space] | several | - | - | -
rxn03004_c0: 10-Formyltetrahydrofolate:5'-phosphoribosylglycinamide formyltransferase | 10-Formyltetrahydrofolate + GAR ⇌ H+ + Tetrahydrofolate + N-Formyl-GAR | cytosol | 2.1.2.2 | - | -
rxn05170_c0: Maltose-ABC transport | H2O [cytosol] + ATP [cytosol] + Maltose [extracellular space] → Phosphate [cytosol] + H+ [cytosol] + ADP [cytosol] + Maltose [cytosol] | several | 7.5.2.1 | - | -
rxn00022_c0: maltose glucohydrolase | H2O + Maltose → 2 D-Glucose | cytosol | 3.2.1.20 | - | -
rxn01134_c0: Maltose alpha-D-glucosylmutase | Maltose ⇌ TRHL | cytosol | 5.4.99.16 | - | -
rxn15225_c0: Maltose alpha-D-glucosylmutase | alpha-Maltose ⇌ TRHL | cytosol | 5.4.99.16 | - | -
rxn09673_c0: maltose transport in via proton symport | H+ [extracellular space] + Maltose [extracellular space] ⇌ H+ [cytosol] + Maltose [cytosol] | several | - | - | -
rxn00132_c0: Adenosine 5'-monophosphate phosphohydrolase | H2O + AMP → Phosphate + Adenosine | cytosol | 3.1.3.5 | - | -
rxn01445_c0: 2'-Deoxyguanosine 5'-monophosphate phosphohydrolase | H2O + dGMP → Phosphate + Deoxyguanosine | cytosol | 3.1.3.5 | - | -
rxn01509_c0: ATP:(d)GMP phosphotransferase | H+ + ATP + dGMP ⇌ ADP + dGDP | cytosol | 2.7.4.12, 2.7.4.13, 2.7.4.9 | - | -
rxn01507_c0: 2'-Deoxyadenosine 5'-monophosphate phosphohydrolase | H2O + dAMP → Phosphate + Deoxyadenosine | cytosol | 3.1.3.5 | - | -
rxn05158_c0: ATP phosphohydrolase (glycerol-3-phosphate-importing) | H2O [cytosol] + ATP [cytosol] + Glycerol-3-phosphate [extracellular space] → Phosphate [cytosol] + H+ [cytosol] + ADP [cytosol] + Glycerol-3-phosphate [cytosol] | several | 3.6.3.20, 7.6.2.j | - | -
rxn00621_c0: CTP:sn-glycerol-3-phosphate cytidylyltransferase | CTP + Glycerol-3-phosphate ⇌ PPi + CDPglycerol | cytosol | 2.7.7.39 | - | -
rxn00610_c0: sn-glycerol-3-phosphate phosphohydrolase | H2O + Glycerol-3-phosphate → Phosphate + Glycerol | cytosol | 3.1.3.21 | - | -
rxn15539_c0: methylmalonyl-CoA carboxy-lyase | H+ + L-methylmalonyl-CoA → CO2 + Propionyl-CoA | cytosol | 4.1.1.9 | - | -
rxn00363_c0: Cytidine-5'-monophosphate phosphohydrolase | H2O + CMP → Phosphate + Cytidine | cytosol | 3.1.3.5 | - | -
rxn01670_c0: Nicotinamide ribonucleotide phosphohydrolase | H2O + Nicotinamide ribonucleotide → Phosphate + N-Ribosylnicotinamide | cytosol | 3.1.3.5 | - | -
rxn02318_c0: D-Galactose 6-phosphate ketol-isomerase | 6-Phospho-D-galactose ⇌ D-Tagatose 6-phosphate | cytosol | 5.3.1.26 | - | -
rxn05316_c0: INSt2r | H+ [extracellular space] + Inosine [extracellular space] ⇌ H+ [cytosol] + Inosine [cytosol] | several | - | - | -
rxn10839_c0: ATP phosphohydrolase (disaccharide-importing) | H2O [cytosol] + ATP [cytosol] + TRHL [extracellular space] → Phosphate [cytosol] + H+ [cytosol] + ADP [cytosol] + TRHL [cytosol] | several | 7.5.2.2 | - | -
rxn90025_c0: n-acetyl galactosamine kinase | ATP + N-Acetyl-D-chondrosamine → ADP + N-Acetyl-D-galactosamine 6-phosphate | cytosol | - | - | -
rxn01740_c0: Shikimate:NADP+ 3-oxidoreductase | NADP + Shikimate ⇌ H+ + NADPH + 3-Dehydroshikimate | cytosol | 1.1.1.25 | - | -
rxn02503_c0: ATP:2-amino-4-hydroxy-6-hydroxymethyl-7,8-dihydropteridine 6'-pyrophosphotransferase | ATP + 6-hydroxymethyl dihydropterin → H+ + AMP + 2-Amino-4-hydroxy-6-hydroxymethyl-7-8-dihydropteridinediphosphate | cytosol | 2.7.6.3 | - | -
rxn05685_c0: Adonitol transport in via proton symport | H+ [extracellular space] + Ribitol [extracellular space] ⇌ H+ [cytosol] + Ribitol [cytosol] | several | - | - | -
rxn01383_c0: Ribitol:NAD+ 2-oxidoreductase | NAD + Ribitol ⇌ H+ + NADH + D-Ribulose | cytosol | 1.1.1.56 | - | -
rxn01114_c0: ATP:D-ribulose 5-phosphotransferase | ATP + D-Ribulose → H+ + ADP + D-Ribulose5-phosphate | cytosol | 2.7.1.16 | - | -
rxn05608_c0: ATP phosphohydrolase (disaccharide-importing) | H2O [cytosol] + ATP [cytosol] + Amylotriose [extracellular space] → Phosphate [cytosol] + H+ [cytosol] + ADP [cytosol] + Amylotriose [cytosol] | several | 7.5.2.1 | - | -
rxn05746_c0: Maltodextrin glucosidase (maltotriose) | H2O + Amylotriose → D-Glucose + Maltose | cytosol | 3.2.1.20 | - | -
rxn10173_c0: ATP phosphohydrolase (disaccharide-importing) | H2O [cytosol] + ATP [cytosol] + Maltotetraose [extracellular space] → Phosphate [cytosol] + H+ [cytosol] + ADP [cytosol] + Maltotetraose [cytosol] | several | 7.5.2.2 | - | -
rxn10833_c0: ATP phosphohydrolase (disaccharide-importing) | H2O [cytosol] + ATP [cytosol] + Maltoheptaose [extracellular space] → Phosphate [cytosol] + H+ [cytosol] + ADP [cytosol] + Maltoheptaose [cytosol] | several | 7.5.2.2 | - | -
rxn02280_c0: rxn02280 | 2 H+ + 2 Ascorbate radical → L-Ascorbate + Dehydroascorbate | cytosol | 1.11.1.11 | - | -
rxn00444_c0: L-Ascorbate:hydrogen-peroxide oxidoreductase | H2O2 + L-Ascorbate → 2 H2O + Dehydroascorbate | cytosol | 1.11.1.11 | - | -
rxn04064_c0: xylitol:NAD oxidoreductase | NAD + Xylitol ⇌ H+ + NADH + L-Lyxulose | cytosol | 1.1.1.9 | - | -
rxn08094_c0: 2-Oxoglutarate dehydrogenase complex | NAD + CoA + 2-Oxoglutarate → CO2 + NADH + Succinyl-CoA | cytosol | 1.8.1.4 | - | -
rxn09952_c0: alpha-amylase | Starch ⇌ Dextrin | cytosol | 3.2.1.1 | - | -
rxn09989_c0: Maltodextrin glucosidase (dextrin) | 5 H2O + Dextrin → 6 D-Glucose | cytosol | 3.2.1.20 | - | -
rxn00634_c0: D-Glucitol:NAD+ 2-oxidoreductase | NAD + Sorbitol ⇌ H+ + NADH + D-Fructose | cytosol | 1.1.1.14 | - | -
rxn00635_c0: ITP:D-fructose 6-phosphotransferase | ITP + D-Fructose → H+ + IDP + D-fructose-6-phosphate | cytosol | 2.7.1.1, 2.7.1.2 | - | -
rxn13361_c0: NAD transport, nuclear through pores | NAD [extracellular space] ⇌ NAD [cytosol] | several | - | - | -
rxn05148_c0: Heme transport via ABC system | H2O [cytosol] + ATP [cytosol] + Heme [extracellular space] → Phosphate [cytosol] + H+ [cytosol] + ADP [cytosol] + Heme [cytosol] | several | - | GG692710_1_1050 | -
rxn09115_c0: heme-transporting ATPase | H2O [cytosol] + ATP [cytosol] + Heme [cytosol] → Phosphate [cytosol] + H+ [cytosol] + ADP [cytosol] + Heme [extracellular space] | several | 3.6.3.41 | GG692710_1_1050 | -
rxn05150_c0: zinc transport via ABC system | H2O [cytosol] + ATP [cytosol] + Zn2+ [extracellular space] → Phosphate [cytosol] + H+ [cytosol] + ADP [cytosol] + Zn2+ [cytosol] | several | 3.A.1.15.-, 7.2.2.s | GG692710_1_449 or GG692710_1_660 or GG692710_1_693 or GG692711_1_157 | -
rxn09388_c0: Zn2+-exporting ATPase | H2O [cytosol] + ATP [cytosol] + Zn2+ [cytosol] → Phosphate [cytosol] + H+ [cytosol] + ADP [cytosol] + Zn2+ [extracellular space] | several | 3.6.3.5, 7.2.2.j | GG692710_1_449 or GG692710_1_660 or GG692710_1_693 or GG692711_1_157 | -
rxn05151_c0: ATP phosphohydrolase (polar-amino-acid-importing) | H2O [cytosol] + ATP [cytosol] + L-Lysine [extracellular space] → Phosphate [cytosol] + H+ [cytosol] + ADP [cytosol] + L-Lysine [cytosol] | several | 3.6.3.21 | GG692710_1_59 or GG692710_1_592 or GG692711_1_149 or GG692711_1_172 or GG692711_1_55 | -
rxn05305_c0: L-lysine transport out via proton antiport reversible | L-Lysine [cytosol] + H+ [extracellular space] → H+ [cytosol] + L-Lysine [extracellular space] | several | - | GG692710_1_152 or GG692710_1_574 | -
rxn08854_c0: Lysine transporter | L-Lysine [extracellular space] + H+ [extracellular space] ⇌ H+ [cytosol] + L-Lysine [cytosol] | several | - | GG692710_1_152 or GG692710_1_574 | -
rxn05154_c0: ATP phosphohydrolase (polar-amino-acid-importing) | H2O [cytosol] + ATP [cytosol] + L-Arginine [extracellular space] → Phosphate [cytosol] + H+ [cytosol] + ADP [cytosol] + L-Arginine [cytosol] | several | 3.6.3.21, 3.A.1.3.- | GG692710_1_59 or GG692710_1_592 or GG692711_1_149 or GG692711_1_172 or GG692711_1_55 | -
rxn05303_c0: Arginine symporter | L-Arginine [extracellular space] + H+ [extracellular space] ⇌ H+ [cytosol] + L-Arginine [cytosol] | several | - | GG692710_1_151 or GG692710_1_152 or GG692710_1_574 | -
rxn08154_c0: L-arginine transport out via proton antiport (cytoplasm to periplasm) | L-Arginine [cytosol] + H+ [extracellular space] → H+ [cytosol] + L-Arginine [extracellular space] | several | - | GG692710_1_151 or GG692710_1_152 or GG692710_1_574 | -
rxn05156_c0: ornithine transport via ABC system | H2O [cytosol] + ATP [cytosol] + Ornithine [extracellular space] → Phosphate [cytosol] + H+ [cytosol] + ADP [cytosol] + Ornithine [cytosol] | several | 3.6.3.21 | GG692710_1_59 or GG692710_1_592 or GG692711_1_149 or GG692711_1_172 or GG692711_1_55 | -
rxn05628_c0: Arginine permease | Ornithine [extracellular space] + H+ [extracellular space] ⇌ H+ [cytosol] + Ornithine [cytosol] | several | - | GG692710_1_152 or GG692710_1_574 | -
rxn09731_c0: ornithine mitochondrial transport via proton antiport | Ornithine [cytosol] + H+ [extracellular space] → H+ [cytosol] + Ornithine [extracellular space] | several | - | GG692710_1_152 or GG692710_1_574 | -
rxn05160_c0: monosaccharide-transporting ATPase | H2O [cytosol] + ATP [cytosol] + D-Ribose [extracellular space] → Phosphate [cytosol] + H+ [cytosol] + ADP [cytosol] + D-Ribose [cytosol] | several | 3.6.3.17 | GG692711_1_78 | -
rxn05644_c0: D-ribose transport out via ABC system | H2O [cytosol] + ATP [cytosol] + D-Ribose [cytosol] → Phosphate [cytosol] + H+ [cytosol] + ADP [cytosol] + D-Ribose [extracellular space] | several | 3.A.1.2.- | GG692711_1_78 | -
rxn05166_c0: Cobalt-ABC transport | H2O [cytosol] + ATP [cytosol] + Co2+ [extracellular space] → Phosphate [cytosol] + H+ [cytosol] + ADP [cytosol] + Co2+ [cytosol] | several | - | GG692710_1_1050 or GG692710_1_1051 or GG692710_1_1194 or GG692710_1_597 or GG692710_1_660 or GG692710_1_693 | -
rxn08239_c0: Cobalt (Co+2) ABC transporter (periplasm) | H2O [cytosol] + ATP [cytosol] + Co2+ [cytosol] → Phosphate [cytosol] + H+ [cytosol] + ADP [cytosol] + Co2+ [extracellular space] | several | - | GG692710_1_1050 or GG692710_1_1051 or GG692710_1_1194 or GG692710_1_597 or GG692710_1_660 or GG692710_1_693 | -
rxn05173_c0: L-arabinose transport via ABC system | H2O [cytosol] + ATP [cytosol] + L-Arabinose [extracellular space] → Phosphate [cytosol] + H+ [cytosol] + ADP [cytosol] + L-Arabinose [cytosol] | several | - | GG692711_1_78 | -
rxn05500_c0: L-arabinose transport via proton symport | L-Arabinose [extracellular space] + H+ [extracellular space] ⇌ H+ [cytosol] + L-Arabinose [cytosol] | several | - | - | -
rxn08141_c0: L-arabinose transport via proton antiport (periplasm) | L-Arabinose [cytosol] + H+ [extracellular space] → H+ [cytosol] + L-Arabinose [extracellular space] | several | - | - | -
rxn05174_c0: nickel transport via ABC system | H2O [cytosol] + ATP [cytosol] + Ni2+ [extracellular space] → Phosphate [cytosol] + H+ [cytosol] + ADP [cytosol] + Ni2+ [cytosol] | several | 3.6.3.24, 7.2.2.i | GG692710_1_1050 or GG692710_1_1051 or GG692710_1_1194 or GG692710_1_2 or GG692710_1_597 or GG692710_1_660 or GG692710_1_693 or GG692711_1_46 | -
rxn08989_c0: Nickle (Ni+2) ABC transporter (periplasm) | H2O [cytosol] + ATP [cytosol] + Ni2+ [cytosol] → Phosphate [cytosol] + H+ [cytosol] + ADP [cytosol] + Ni2+ [extracellular space] | several | - | GG692710_1_1050 or GG692710_1_1051 or GG692710_1_1194 or GG692710_1_2 or GG692710_1_597 or GG692710_1_660 or GG692710_1_693 or GG692711_1_46 | -
rxn05179_c0: nonpolar-amino-acid-transporting ATPase | H2O [cytosol] + ATP [cytosol] + L-Isoleucine [extracellular space] → Phosphate [cytosol] + H+ [cytosol] + ADP [cytosol] + L-Isoleucine [cytosol] | several | 3.6.3.22 | GG692711_1_195 or GG692711_1_196 or GG692711_1_198 | -
rxn05241_c0: L-isoleucine transport in via sodium symport | L-Isoleucine [extracellular space] + Na+ [extracellular space] ⇌ L-Isoleucine [cytosol] + Na+ [cytosol] | several | - | GG692710_1_960 | -
rxn05244_c0: Branched chain amino acid:H+ symporter (Isoleucine) | L-Isoleucine [extracellular space] + H+ [extracellular space] ⇌ H+ [cytosol] + L-Isoleucine [cytosol] | several | - | GG692710_1_960 | -
rxn13321_c0: L-isoleucine transport in via proton antiport (vacuolar) | L-Isoleucine [cytosol] + H+ [extracellular space] → H+ [cytosol] + L-Isoleucine [extracellular space] | several | - | GG692710_1_960 | -
rxn05237_c0: ATP phosphohydrolase (polar-amino-acid-importing) | H2O [cytosol] + ATP [cytosol] + L-Cysteine [extracellular space] → Phosphate [cytosol] + H+ [cytosol] + ADP [cytosol] + L-Cysteine [cytosol] | several | 3.6.3.21 | GG692710_1_59 or GG692710_1_592 or GG692711_1_172 or GG692711_1_55 | -
rxn08280_c0: L-cysteine export via ABC system (cytoplasm to periplasm) | H2O [cytosol] + ATP [cytosol] + L-Cysteine [cytosol] → Phosphate [cytosol] + H+ [cytosol] + ADP [cytosol] + L-Cysteine [extracellular space] | several | - | GG692710_1_59 or GG692710_1_592 or GG692711_1_172 or GG692711_1_55 | -
rxn05513_c0: calcium efflux  via ABC system | H2O [cytosol] + ATP [cytosol] + Ca2+ [cytosol] → Phosphate [cytosol] + H+ [cytosol] + ADP [cytosol] + Ca2+ [extracellular space] | several | 3.6.3.-, 3.6.3.8, 7.2.2.h | GG692710_1_2 or GG692710_1_693 or GG692711_1_46 | -
rxn10447_c0: calcium transport via ABC system | H2O [cytosol] + ATP [cytosol] + Ca2+ [extracellular space] → Phosphate [cytosol] + H+ [cytosol] + ADP [cytosol] + Ca2+ [cytosol] | several | 3.6.3.- | GG692710_1_2 or GG692710_1_693 or GG692711_1_46 | -
rxn05516_c0: Cadmium-translocating P-type ATPase | H2O [cytosol] + ATP [cytosol] + Cd2+ [cytosol] → Phosphate [cytosol] + H+ [cytosol] + ADP [cytosol] + Cd2+ [extracellular space] | several | 3.6.3.3, 3.6.3.46, 3.A.3.-.- | GG692710_1_2 or GG692710_1_660 or GG692710_1_693 or GG692711_1_46 | -
rxn10453_c0: cadmium transport in via ABC system | H2O [cytosol] + ATP [cytosol] + Cd2+ [extracellular space] → Phosphate [cytosol] + H+ [cytosol] + ADP [cytosol] + Cd2+ [cytosol] | several | - | GG692710_1_2 or GG692710_1_660 or GG692710_1_693 or GG692711_1_46 | -
rxn05528_c0: Copper-transporting ATPase | H2O [cytosol] + ATP [cytosol] + Cu2+ [cytosol] → Phosphate [cytosol] + H+ [cytosol] + ADP [cytosol] + Cu2+ [extracellular space] | several | 3.6.3.-, 3.6.3.4, 3.A.3.-.- | GG692710_1_660 or GG692710_1_693 | -
rxn10481_c0: Copper transport via ABC system | H2O [cytosol] + ATP [cytosol] + Cu2+ [extracellular space] → Phosphate [cytosol] + H+ [cytosol] + ADP [cytosol] + Cu2+ [cytosol] | several | - | GG692710_1_660 or GG692710_1_693 | -
rxn05612_c0: melibiose transport in via symport | H+ [extracellular space] + Melibiose [extracellular space] ⇌ H+ [cytosol] + Melibiose [cytosol] | several | - | GG692710_1_865 | -
rxn08907_c0: melibiose transport in via antiport (periplasm) | H+ [extracellular space] + Melibiose [cytosol] → H+ [cytosol] + Melibiose [extracellular space] | several | - | GG692710_1_865 | -